SRR9222396.asm1 (Gibbons-Lab/2021_microbiome_course_data): Arginine and proline metabolism
Organism: an organism or community that the file does not name
34 reactions and 17 genes.
The model file names no subsystems; reactions are grouped by the subsystem or pathway that their identifiers have in BiGG, VMH, KEGG or MetaCyc, so a group may be only a fragment of its pathway.

1. Aminobutyraldehyde dehydrogenase, EC 1.2.1.-, 1.2.1.19, 1.2.1.3
   4-Aminobutanal + H2O + Nicotinamide adenine dinucleotide -> 4-Aminobutanoate + 2 H+ + Nicotinamide adenine dinucleotide - reduced  (cytosol)
   Genes: k141_156_15 or k141_173_9

2. Acetylglutamate kinase, EC 2.7.2.8
   N-Acetyl-L-glutamate + ATP -> N-Acetyl-L-glutamyl 5-phosphate + ADP  (cytosol)
   Genes: k141_238_31

3. N-acetyl-g-glutamyl-phosphate reductase, EC 1.2.1.38
   N-Acetyl-L-glutamate 5-semialdehyde + Nicotinamide adenine dinucleotide phosphate + Phosphate <-> N-Acetyl-L-glutamyl 5-phosphate + H+ + Nicotinamide adenine dinucleotide phosphate - reduced  (cytosol)

4. Acetylornithine deacetylase, EC 3.5.1.14, 3.5.1.16
   N2-Acetyl-L-ornithine + H2O -> Acetate + Ornithine  (cytosol)
   Genes: k141_167_4

5. Ornithine carbamoyltransferase, EC 2.1.3.3
   Carbamoyl phosphate + Ornithine <-> L-Citrulline + H+ + Phosphate  (cytosol)
   Genes: k141_173_8

6. Argininosuccinate synthase, EC 6.3.4.5
   L-Aspartate + ATP + L-Citrulline -> AMP + N(omega)-(L-Arginino)succinate + H+ + Diphosphate  (cytosol)
   Genes: k141_138_13 or k141_138_18

7. Argininosuccinate lyase, EC 4.3.2.1
   N(omega)-(L-Arginino)succinate <-> L-Arginine + Fumarate  (cytosol)
   Genes: k141_138_13 or k141_138_18

8. L Arginine pyruvate transaminase, EC 2.6.1.84
   L-Arginine + Pyruvate <-> 2-Oxoarginine + L-Alanine  (cytosol)
   Genes: k141_204_39

9. Ornithine transaminase, EC 2.6.1.13
   2-Oxoglutarate + Ornithine <-> L-Glutamate 5-semialdehyde + L-Glutamate  (cytosol)

10. L-glutamate 5-semialdehyde dehydratase (spontaneous)
   L-Glutamate 5-semialdehyde -> 1-Pyrroline-5-carboxylate + H2O + H+  (cytosol)
   Genes: none (spontaneous)

11. Pyrroline-5-carboxylate reductase, EC 1.5.1.2
   1-Pyrroline-5-carboxylate + 2 H+ + Nicotinamide adenine dinucleotide phosphate - reduced -> Nicotinamide adenine dinucleotide phosphate + L-Proline  (cytosol)
   Genes: k141_162_73

12. PROR
   L-Proline <-> D-Proline + H+  (cytosol)
   Genes: k141_204_84

13. Pyrroline-5-carboxylate reductase(nadh), EC 1.5.1.2, 1.5.99.8
   1-Pyrroline-5-carboxylate + 2 H+ + Nicotinamide adenine dinucleotide - reduced -> Nicotinamide adenine dinucleotide + L-Proline  (cytosol)
   Genes: k141_162_73

14. Acetylornithine transaminase, EC 2.6.1.11
   N2-Acetyl-L-ornithine + 2-Oxoglutarate <-> N-Acetyl-L-glutamate 5-semialdehyde + L-Glutamate  (cytosol)

15. Glutamate 5-kinase, EC 2.7.2.11
   ATP + L-Glutamate -> ADP + L-Glutamate 5-phosphate  (cytosol)
   Genes: k141_238_30 or k141_238_31

16. Glutamate-5-semialdehyde dehydrogenase, EC 1.2.1.41
   L-Glutamate 5-phosphate + H+ + Nicotinamide adenine dinucleotide phosphate - reduced -> L-Glutamate 5-semialdehyde + Nicotinamide adenine dinucleotide phosphate + Phosphate  (cytosol)
   Genes: k141_238_30

17. Glutamate 5 semialdehyde dehydrogenase, EC 1.2.1.41
   L-Glutamate 5-phosphate + H+ + Nicotinamide adenine dinucleotide - reduced -> L-Glutamate 5-semialdehyde + Nicotinamide adenine dinucleotide + Phosphate  (cytosol)
   Genes: k141_238_30

18. Adenosylmethionine decarboxylase, EC 4.1.1.50
   S-Adenosyl-L-methionine + H+ -> S-Adenosylmethioninamine + CO2  (cytosol)

19. Spermidine synthase, EC 2.5.1.16
   S-Adenosylmethioninamine + Putrescine -> 5-Methylthioadenosine + H+ + Spermidine  (cytosol)

20. Methylthioadenosine nucleosidase, EC 3.2.2.16, 3.2.2.9
   5-Methylthioadenosine + H2O -> 5-Methylthio-D-ribose + Adenine  (cytosol)
   Genes: k141_42_96

21. 5-methylthioribose kinase, EC 2.7.1.100
   5-Methylthio-D-ribose + ATP -> 5-Methylthio-5-deoxy-D-ribose 1-phosphate + ADP + H+  (cytosol)

22. 5-methylthioribose-1-phosphate isomerase, EC 5.3.1.23
   5-Methylthio-5-deoxy-D-ribose 1-phosphate <-> 5-Methylthio-5-deoxy-D-ribulose 1-phosphate  (cytosol)

23. 5-Methylthio-5-deoxy-D-ribulose 1-phosphate dehydratase, EC 4.2.1.109
   5-Methylthio-5-deoxy-D-ribulose 1-phosphate -> 2,3-diketo-5-methylthio-1-phosphopentane + H2O  (cytosol)

24. Carbamoyl-phosphate synthase (glutamine-hydrolysing), EC 6.3.5.5
   2 ATP + L-Glutamine + H2O + Bicarbonate -> 2 ADP + Carbamoyl phosphate + L-Glutamate + 2 H+ + Phosphate  (cytosol)
   Genes: k141_173_8 or k141_81_69 or k141_81_70 or (k141_81_69 and k141_81_70)

25. Putrescine acetyltransferase, EC 2.3.1.57
   Acetyl-CoA + Putrescine -> N Acetylputrescine + Coenzyme A + H+  (cytosol)
   Genes: k141_238_66

26. N acetylputrescine oxygen oxireductase  deaminating, EC 1.4.3.4
   N Acetylputrescine + H2O + O2 -> Hydrogen peroxide + N4 Acetylaminobutanal + Ammonium  (cytosol)

27. N4 AcetylaminobutanalNAD oxidoreductase, EC 1.2.1.3
   H2O + N4 Acetylaminobutanal + Nicotinamide adenine dinucleotide -> 4 Acetamidobutanoate + 2 H+ + Nicotinamide adenine dinucleotide - reduced  (cytosol)
   Genes: k141_156_15 or k141_173_9

28. Succinate-semialdehyde dehydrogenase (NAD), EC 1.2.1.16, 1.2.1.24
   H2O + Nicotinamide adenine dinucleotide + Succinic semialdehyde -> 2 H+ + Nicotinamide adenine dinucleotide - reduced + Succinate  (cytosol)
   Genes: k141_147_2 or k141_156_15

29. Succinate-semialdehyde dehydrogenase (NADP), EC 1.2.1.16, 1.2.1.79
   H2O + Nicotinamide adenine dinucleotide phosphate + Succinic semialdehyde -> 2 H+ + Nicotinamide adenine dinucleotide phosphate - reduced + Succinate  (cytosol)
   Genes: k141_147_2 or k141_156_15 or k141_173_9

30. L erythro 4 Hydroxyglutamate2 oxoglutarate aminotransferase, EC 2.6.1.23
   2-Oxoglutarate + L erythro 4 Hydroxyglutamate -> 4 Hydroxy 2 oxoglutarate + L-Glutamate  (cytosol)
   Genes: k141_204_39 or k141_219_26

31. L hydroxyproline reductase  NAD, EC 1.5.1.12, 1.5.1.2
   L 1 Pyrroline 3 hydroxy 5 carboxylate + 2 H+ + Nicotinamide adenine dinucleotide - reduced -> Trans 4 Hydroxy L proline + Nicotinamide adenine dinucleotide  (cytosol)
   Genes: k141_162_73

32. L hydroxyproline reductase  NADP, EC 1.5.1.12, 1.5.1.2
   L 1 Pyrroline 3 hydroxy 5 carboxylate + 2 H+ + Nicotinamide adenine dinucleotide phosphate - reduced <-> Trans 4 Hydroxy L proline + Nicotinamide adenine dinucleotide phosphate  (cytosol)
   Genes: k141_162_73

33. Trans-4-Hydroxy-L-proline:NAD+ 5-oxidoreductase Arginine and proline metabolism EC:1.5.1.2, EC 1.5.1.12
   Trans 4 Hydroxy L proline + Nicotinamide adenine dinucleotide <-> L 1 Pyrroline 3 hydroxy 5 carboxylate + 2 H+ + Nicotinamide adenine dinucleotide - reduced  (cytosol)
   Genes: k141_162_73

34. L-1-pyrroline-3-hydroxy-5-carboxylate dehydrogenase, EC 1.2.1.88, 1.5.1.12
   L 1 Pyrroline 3 hydroxy 5 carboxylate + 2 H2O + Nicotinamide adenine dinucleotide -> L erythro 4 Hydroxyglutamate + H+ + Nicotinamide adenine dinucleotide - reduced  (cytosol)

Genes: k141_156_15, k141_173_9, k141_238_31, k141_167_4, k141_138_13, k141_138_18, k141_204_39, k141_173_8, k141_81_69, k141_81_70, k141_219_26, k141_238_30, k141_162_73, k141_42_96, k141_204_84, k141_238_66, k141_147_2